One subsystem of bin_134 (David-Lee86/min-com-choc), a genome-scale metabolic model of an organism or community that the file does not name: 3 reactions and 3 genes.

1. Formate:tetrahydrofolate ligase (ADP-forming)
   a tetrahydrofolate + ATP + formate -> an N10-formyltetrahydrofolate + ADP + phosphate  (cytosol)
   Genes: (bin_134_contig217_596_1189_+) or (bin_134_contig185_1314_2204_-) or (bin_134_contig217_3_497_+)

2. 5,10-Methenyltetrahydrofolate 5-hydrolase(decyclizing)
   a 5,10-methenyltetrahydrofolate + H2O <-> an N10-formyltetrahydrofolate + H+  (cytosol)
   Genes: (bin_134_contig217_596_1189_+) or (bin_134_contig185_1314_2204_-) or (bin_134_contig217_3_497_+)

3. 5,10-methylenetetrahydrofolate:NADP+ oxidoreductase
   a 5,10-methylenetetrahydrofolate + NADP+ <-> a 5,10-methenyltetrahydrofolate + NADPH  (cytosol)
   Genes: (bin_134_contig217_596_1189_+) or (bin_134_contig185_1314_2204_-) or (bin_134_contig217_3_497_+)

Subsystem: formate assimilation into 5,10-methylenetetrahydrofolate